Reactions with no subsystem in an organism or community that the file does not name (part 40 of 106)
Subsystem of modelKMX_Glucoseoxidase (edkerk/pcSecYeastSpecies), a genome-scale metabolic model of an organism or community that the file does not name. It holds 17130 reactions and 738 genes.

8510. r_KLMA_40459_SP_degradation
   27 ATP + 27 H2O + KLMA 40459 sp -> 27 H+ + 27 ADP + 27 phosphate + 2 L-serine + L-glutamate + 2 L-glutamine + 2 L-aspartate + 2 L-asparagine + L-arginine + L-cysteine + L-methionine + L-valine + L-isoleucine + L-lysine + L-histidine + 3 L-phenylalanine + 2 L-tyrosine  (cytoplasm)

8511. r_KLMA_40467_SP_degradation
   27 ATP + 27 H2O + KLMA 40467 sp -> 27 H+ + 27 ADP + 27 phosphate + 2 L-glycine + L-serine + L-aspartate + L-asparagine + L-arginine + L-cysteine + 2 L-methionine + 4 L-leucine + 3 L-valine + L-isoleucine + L-proline + 2 L-phenylalanine + L-tyrosine  (cytoplasm)

8512. r_KLMA_40468_SP_degradation
   27 ATP + 27 H2O + KLMA 40468 sp -> 27 H+ + 27 ADP + 27 phosphate + 2 L-serine + 2 L-glutamine + 3 L-alanine + L-asparagine + 3 L-arginine + 3 L-threonine + L-methionine + L-leucine + 2 L-valine + L-lysine + 2 L-phenylalanine  (cytoplasm)

8513. r_KLMA_40470_subunit_degradation
   557 ATP + 557 H2O + KLMA 40470 subunit -> 557 H+ + 557 ADP + 557 phosphate + 31 L-glycine + 26 L-serine + 23 L-glutamate + 14 L-glutamine + 33 L-aspartate + 28 L-alanine + 16 L-asparagine + 19 L-arginine + 31 L-threonine + 2 L-cysteine + 5 L-tryptophan + 10 L-methionine + 35 L-leucine + 31 L-valine + 30 L-isoleucine + 40 L-lysine + 15 L-proline + 7 L-histidine + 16 L-phenylalanine + 18 L-tyrosine  (cytoplasm)

8514. r_KLMA_40471_SP_degradation
   27 ATP + 27 H2O + KLMA 40471 sp -> 27 H+ + 27 ADP + 27 phosphate + 2 L-serine + 2 L-glutamate + L-alanine + 2 L-asparagine + L-arginine + L-methionine + 2 L-leucine + 2 L-valine + 3 L-isoleucine + L-lysine + 2 L-proline + L-histidine + L-tyrosine  (cytoplasm)

8515. r_KLMA_40486_SP_degradation
   27 ATP + 27 H2O + KLMA 40486 sp -> 27 H+ + 27 ADP + 27 phosphate + 3 L-glycine + L-glutamate + 2 L-alanine + 2 L-asparagine + L-arginine + L-threonine + L-methionine + L-leucine + 2 L-valine + 5 L-lysine + 2 L-proline  (cytoplasm)

8516. r_KLMA_40488_subunit_degradation
   512 ATP + 512 H2O + KLMA 40488 subunit -> 512 H+ + 512 ADP + 512 phosphate + 15 L-glycine + 38 L-serine + 22 L-glutamate + 19 L-glutamine + 27 L-aspartate + 17 L-alanine + 26 L-asparagine + 16 L-arginine + 17 L-threonine + 5 L-cysteine + 3 L-tryptophan + 9 L-methionine + 42 L-leucine + 24 L-valine + 33 L-isoleucine + 30 L-lysine + 11 L-proline + 9 L-histidine + 17 L-phenylalanine + 15 L-tyrosine  (cytoplasm)

8517. r_KLMA_40491_SP_degradation
   27 ATP + 27 H2O + KLMA 40491 sp -> 27 H+ + 27 ADP + 27 phosphate + 3 L-glycine + 3 L-serine + 3 L-alanine + L-asparagine + L-threonine + L-methionine + L-leucine + 5 L-valine + L-isoleucine + L-lysine + L-phenylalanine  (cytoplasm)

8518. r_KLMA_40509_SP_degradation
   27 ATP + 27 H2O + KLMA 40509 sp -> 27 H+ + 27 ADP + 27 phosphate + L-glycine + L-glutamine + 2 L-alanine + 3 L-threonine + L-cysteine + L-tryptophan + L-methionine + L-leucine + 3 L-valine + 3 L-isoleucine + L-lysine + L-proline + 2 L-tyrosine  (cytoplasm)

8519. r_KLMA_40511_SP_degradation
   27 ATP + 27 H2O + KLMA 40511 sp -> 27 H+ + 27 ADP + 27 phosphate + 2 L-glycine + 2 L-alanine + L-arginine + L-threonine + L-tryptophan + L-methionine + L-leucine + 2 L-valine + 2 L-lysine + 4 L-proline + 3 L-phenylalanine + L-tyrosine  (cytoplasm)

8520. r_KLMA_40528_SP_degradation
   27 ATP + 27 H2O + KLMA 40528 sp -> 27 H+ + 27 ADP + 27 phosphate + 4 L-serine + L-alanine + L-asparagine + L-methionine + 2 L-leucine + L-valine + 2 L-isoleucine + L-proline + 7 L-phenylalanine + L-tyrosine  (cytoplasm)

8521. r_KLMA_40569_SP_degradation
   27 ATP + 27 H2O + KLMA 40569 sp -> 27 H+ + 27 ADP + 27 phosphate + L-glycine + 3 L-serine + L-glutamate + L-glutamine + 3 L-alanine + L-asparagine + 3 L-arginine + L-threonine + L-methionine + L-lysine + 3 L-proline + L-phenylalanine + L-tyrosine  (cytoplasm)

8522. r_KLMA_40583_SP_degradation
   27 ATP + 27 H2O + KLMA 40583 sp -> 27 H+ + 27 ADP + 27 phosphate + 5 L-serine + L-alanine + 2 L-arginine + L-methionine + 2 L-leucine + 3 L-valine + L-isoleucine + 3 L-lysine + L-proline + L-phenylalanine + L-tyrosine  (cytoplasm)

8523. r_KLMA_40588_subunit_degradation
   750 ATP + 750 H2O + KLMA 40588 subunit -> 750 H+ + 750 ADP + 750 phosphate + 18 L-glycine + 58 L-serine + 44 L-glutamate + 13 L-glutamine + 30 L-aspartate + 17 L-alanine + 40 L-asparagine + 31 L-arginine + 36 L-threonine + 13 L-cysteine + 2 L-tryptophan + 14 L-methionine + 39 L-leucine + 35 L-valine + 41 L-isoleucine + 55 L-lysine + 35 L-proline + 8 L-histidine + 29 L-phenylalanine + 20 L-tyrosine  (cytoplasm)

8524. r_KLMA_40592_SP_degradation
   24 ATP + 24 H2O + KLMA 40592 sp -> 24 H+ + 24 ADP + 24 phosphate + 2 L-serine + L-alanine + L-asparagine + L-arginine + L-cysteine + L-tryptophan + L-methionine + 6 L-leucine + 2 L-valine + L-isoleucine + L-lysine + L-phenylalanine  (cytoplasm)

8525. r_KLMA_40624_subunit_degradation
   501 ATP + 501 H2O + KLMA 40624 subunit -> 501 H+ + 501 ADP + 501 phosphate + 36 L-glycine + 24 L-serine + 26 L-glutamate + 8 L-glutamine + 17 L-aspartate + 34 L-alanine + 23 L-asparagine + 12 L-arginine + 24 L-threonine + 12 L-cysteine + 4 L-tryptophan + 17 L-methionine + 27 L-leucine + 29 L-valine + 28 L-isoleucine + 29 L-lysine + 11 L-proline + 9 L-histidine + 8 L-phenylalanine + 9 L-tyrosine  (cytoplasm)

8526. r_KLMA_40627_SP_degradation
   27 ATP + 27 H2O + KLMA 40627 sp -> 27 H+ + 27 ADP + 27 phosphate + L-glycine + 3 L-serine + 3 L-glutamate + L-glutamine + 2 L-aspartate + 2 L-alanine + L-asparagine + 3 L-arginine + L-methionine + L-leucine + L-proline + 2 L-tyrosine  (cytoplasm)

8527. r_KLMA_50001_SP_degradation
   27 ATP + 27 H2O + KLMA 50001 sp -> 27 H+ + 27 ADP + 27 phosphate + L-glycine + 5 L-serine + 5 L-glutamate + L-glutamine + 2 L-alanine + 2 L-asparagine + L-methionine + L-leucine + L-valine + L-lysine + L-phenylalanine  (cytoplasm)

8528. r_KLMA_50012_subunit_degradation
   677 ATP + 677 H2O + KLMA 50012 subunit -> 677 H+ + 677 ADP + 677 phosphate + 44 L-glycine + 34 L-serine + 36 L-glutamate + 16 L-glutamine + 24 L-aspartate + 53 L-alanine + 25 L-asparagine + 19 L-arginine + 36 L-threonine + 4 L-cysteine + 5 L-tryptophan + 6 L-methionine + 37 L-leucine + 44 L-valine + 36 L-isoleucine + 35 L-lysine + 19 L-proline + 8 L-histidine + 21 L-phenylalanine + 20 L-tyrosine  (cytoplasm)

8529. r_KLMA_50020_SP_degradation
   27 ATP + 27 H2O + KLMA 50020 sp -> 27 H+ + 27 ADP + 27 phosphate + L-glycine + 2 L-serine + L-glutamine + L-aspartate + 2 L-asparagine + L-arginine + L-threonine + L-cysteine + L-methionine + 2 L-leucine + 2 L-valine + 2 L-isoleucine + L-lysine + 2 L-proline + L-phenylalanine  (cytoplasm)

8530. r_KLMA_50032_SP_degradation
   27 ATP + 27 H2O + KLMA 50032 sp -> 27 H+ + 27 ADP + 27 phosphate + L-glycine + L-serine + L-glutamate + L-aspartate + L-asparagine + L-arginine + 2 L-threonine + L-methionine + 5 L-leucine + L-isoleucine + 3 L-lysine + L-phenylalanine + 2 L-tyrosine  (cytoplasm)

8531. r_KLMA_50050_subunit_degradation
   646 ATP + 646 H2O + KLMA 50050 subunit -> 646 H+ + 646 ADP + 646 phosphate + 39 L-glycine + 40 L-serine + 29 L-glutamate + 19 L-glutamine + 24 L-aspartate + 46 L-alanine + 19 L-asparagine + 25 L-arginine + 24 L-threonine + 4 L-cysteine + 2 L-tryptophan + 14 L-methionine + 45 L-leucine + 32 L-valine + 28 L-isoleucine + 34 L-lysine + 22 L-proline + 12 L-histidine + 18 L-phenylalanine + 22 L-tyrosine  (cytoplasm)

8532. r_KLMA_50065_SP_degradation
   27 ATP + 27 H2O + KLMA 50065 sp -> 27 H+ + 27 ADP + 27 phosphate + L-glycine + L-serine + 2 L-glutamate + L-asparagine + 2 L-arginine + L-threonine + 2 L-tryptophan + L-methionine + 3 L-leucine + L-isoleucine + L-lysine + 4 L-phenylalanine + L-tyrosine  (cytoplasm)

8533. r_KLMA_50071_SP_degradation
   27 ATP + 27 H2O + KLMA 50071 sp -> 27 H+ + 27 ADP + 27 phosphate + L-serine + L-glutamine + 4 L-alanine + L-threonine + L-cysteine + L-methionine + 5 L-leucine + 2 L-isoleucine + L-lysine + 2 L-phenylalanine + 2 L-tyrosine  (cytoplasm)

8534. r_KLMA_50095_subunit_degradation
   516 ATP + 516 H2O + KLMA 50095 subunit -> 516 H+ + 516 ADP + 516 phosphate + 23 L-glycine + 34 L-serine + 31 L-glutamate + 10 L-glutamine + 25 L-aspartate + 10 L-alanine + 33 L-asparagine + 21 L-arginine + 17 L-threonine + 5 L-cysteine + 4 L-tryptophan + 5 L-methionine + 38 L-leucine + 25 L-valine + 25 L-isoleucine + 27 L-lysine + 16 L-proline + 9 L-histidine + 23 L-phenylalanine + 17 L-tyrosine  (cytoplasm)

8535. r_KLMA_50104_subunit_degradation
   1242 ATP + 1242 H2O + KLMA 50104 subunit -> 1242 H+ + 1242 ADP + 1242 phosphate + 80 L-glycine + 59 L-serine + 80 L-glutamate + 25 L-glutamine + 74 L-aspartate + 58 L-alanine + 43 L-asparagine + 38 L-arginine + 48 L-threonine + 6 L-cysteine + 8 L-tryptophan + 13 L-methionine + 71 L-leucine + 76 L-valine + 54 L-isoleucine + 86 L-lysine + 32 L-proline + 20 L-histidine + 46 L-phenylalanine + 40 L-tyrosine  (cytoplasm)

8536. r_KLMA_50121_SP_degradation
   27 ATP + 27 H2O + KLMA 50121 sp -> 27 H+ + 27 ADP + 27 phosphate + 3 L-serine + 5 L-glutamate + L-glutamine + L-aspartate + 2 L-alanine + L-asparagine + L-threonine + L-methionine + L-leucine + 2 L-valine + 2 L-lysine + L-tyrosine  (cytoplasm)

8537. r_KLMA_50177_SP_degradation
   27 ATP + 27 H2O + KLMA 50177 sp -> 27 H+ + 27 ADP + 27 phosphate + 2 L-serine + L-glutamine + L-tryptophan + L-methionine + 4 L-leucine + L-valine + 2 L-isoleucine + 2 L-lysine + L-proline + L-histidine + 4 L-phenylalanine + L-tyrosine  (cytoplasm)

8538. r_KLMA_50192_SP_degradation
   27 ATP + 27 H2O + KLMA 50192 sp -> 27 H+ + 27 ADP + 27 phosphate + 2 L-serine + L-glutamate + L-glutamine + 3 L-aspartate + L-alanine + L-arginine + 2 L-threonine + L-methionine + 3 L-leucine + 2 L-isoleucine + L-proline + L-phenylalanine + 2 L-tyrosine  (cytoplasm)

8539. r_KLMA_50231_subunit_degradation
   510 ATP + 510 H2O + KLMA 50231 subunit -> 510 H+ + 510 ADP + 510 phosphate + 31 L-glycine + 27 L-serine + 22 L-glutamate + 20 L-glutamine + 20 L-aspartate + 33 L-alanine + 16 L-asparagine + 16 L-arginine + 25 L-threonine + 2 L-cysteine + 3 L-tryptophan + 10 L-methionine + 41 L-leucine + 27 L-valine + 20 L-isoleucine + 27 L-lysine + 17 L-proline + 9 L-histidine + 14 L-phenylalanine + 14 L-tyrosine  (cytoplasm)

8540. r_KLMA_50235_SP_degradation
   27 ATP + 27 H2O + KLMA 50235 sp -> 27 H+ + 27 ADP + 27 phosphate + 2 L-serine + L-glutamate + L-glutamine + L-asparagine + L-arginine + L-threonine + 3 L-methionine + 4 L-leucine + L-valine + 2 L-isoleucine + L-lysine + L-proline + L-histidine + L-tyrosine  (cytoplasm)

8541. r_KLMA_50250_SP_degradation
   27 ATP + 27 H2O + KLMA 50250 sp -> 27 H+ + 27 ADP + 27 phosphate + L-glycine + 2 L-alanine + L-asparagine + L-arginine + L-tryptophan + L-methionine + 3 L-leucine + L-valine + 2 L-isoleucine + L-lysine + 2 L-histidine + 3 L-phenylalanine + 2 L-tyrosine  (cytoplasm)

8542. r_KLMA_50260_subunit_degradation
   448 ATP + 448 H2O + KLMA 50260 subunit -> 448 H+ + 448 ADP + 448 phosphate + 27 L-glycine + 14 L-serine + 24 L-glutamate + 12 L-glutamine + 18 L-aspartate + 35 L-alanine + 29 L-asparagine + 11 L-arginine + 16 L-threonine + 2 L-cysteine + 8 L-tryptophan + 9 L-methionine + 29 L-leucine + 17 L-valine + 11 L-isoleucine + 30 L-lysine + 14 L-proline + 8 L-histidine + 18 L-phenylalanine + 14 L-tyrosine  (cytoplasm)

8543. r_KLMA_50267_SP_degradation
   27 ATP + 27 H2O + KLMA 50267 sp -> 27 H+ + 27 ADP + 27 phosphate + L-glycine + 3 L-serine + L-aspartate + L-alanine + L-asparagine + 2 L-arginine + L-threonine + L-tryptophan + L-methionine + L-leucine + 5 L-isoleucine + L-lysine + L-proline + L-phenylalanine  (cytoplasm)

8544. r_KLMA_50274_subunit_degradation
   841 ATP + 841 H2O + KLMA 50274 subunit -> 841 H+ + 841 ADP + 841 phosphate + 43 L-glycine + 39 L-serine + 46 L-glutamate + 18 L-glutamine + 51 L-aspartate + 50 L-alanine + 39 L-asparagine + 30 L-arginine + 41 L-threonine + L-cysteine + 12 L-methionine + 51 L-leucine + 51 L-valine + 58 L-isoleucine + 55 L-lysine + 21 L-proline + 9 L-histidine + 20 L-phenylalanine + 13 L-tyrosine  (cytoplasm)

8545. r_KLMA_50284_SP_degradation
   27 ATP + 27 H2O + KLMA 50284 sp -> 27 H+ + 27 ADP + 27 phosphate + 2 L-glycine + 3 L-serine + L-glutamate + 3 L-alanine + L-asparagine + 2 L-threonine + 2 L-methionine + L-leucine + 2 L-valine + 2 L-isoleucine + L-histidine + L-phenylalanine  (cytoplasm)

8546. r_KLMA_50290_SP_degradation
   27 ATP + 27 H2O + KLMA 50290 sp -> 27 H+ + 27 ADP + 27 phosphate + L-glycine + 4 L-serine + L-glutamine + 2 L-aspartate + L-alanine + 2 L-asparagine + 3 L-arginine + 2 L-methionine + L-leucine + L-valine + L-lysine + 2 L-proline  (cytoplasm)

8547. r_KLMA_50295_subunit_degradation
   2139 ATP + 2139 H2O + KLMA 50295 subunit -> 2139 H+ + 2139 ADP + 2139 phosphate + 77 L-glycine + 107 L-serine + 118 L-glutamate + 111 L-glutamine + 95 L-aspartate + 155 L-alanine + 98 L-asparagine + 88 L-arginine + 104 L-threonine + 8 L-cysteine + 11 L-tryptophan + 43 L-methionine + 154 L-leucine + 58 L-valine + 83 L-isoleucine + 113 L-lysine + 98 L-proline + 31 L-histidine + 50 L-phenylalanine + 45 L-tyrosine  (cytoplasm)

8548. r_KLMA_50297_subunit_degradation
   747 ATP + 747 H2O + KLMA 50297 subunit -> 747 H+ + 747 ADP + 747 phosphate + 42 L-glycine + 49 L-serine + 33 L-glutamate + 16 L-glutamine + 33 L-aspartate + 45 L-alanine + 26 L-asparagine + 30 L-arginine + 29 L-threonine + 6 L-cysteine + L-tryptophan + 14 L-methionine + 50 L-leucine + 48 L-valine + 38 L-isoleucine + 31 L-lysine + 24 L-proline + 15 L-histidine + 25 L-phenylalanine + 21 L-tyrosine  (cytoplasm)

8549. r_KLMA_50301_subunit_degradation
   769 ATP + 769 H2O + KLMA 50301 subunit -> 769 H+ + 769 ADP + 769 phosphate + 49 L-glycine + 47 L-serine + 36 L-glutamate + 18 L-glutamine + 36 L-aspartate + 41 L-alanine + 37 L-asparagine + 23 L-arginine + 36 L-threonine + 11 L-cysteine + 5 L-tryptophan + 12 L-methionine + 48 L-leucine + 42 L-valine + 36 L-isoleucine + 40 L-lysine + 23 L-proline + 16 L-histidine + 26 L-phenylalanine + 11 L-tyrosine  (cytoplasm)

8550. r_KLMA_50327_SP_degradation
   27 ATP + 27 H2O + KLMA 50327 sp -> 27 H+ + 27 ADP + 27 phosphate + 3 L-glycine + 3 L-serine + 3 L-glutamate + L-aspartate + 2 L-alanine + L-threonine + L-methionine + 2 L-isoleucine + L-lysine + L-proline + L-histidine + 2 L-phenylalanine  (cytoplasm)

8551. r_KLMA_50333_subunit_degradation
   1339 ATP + 1339 H2O + KLMA 50333 subunit -> 1339 H+ + 1339 ADP + 1339 phosphate + 75 L-glycine + 78 L-serine + 54 L-glutamate + 44 L-glutamine + 56 L-aspartate + 74 L-alanine + 45 L-asparagine + 43 L-arginine + 59 L-threonine + 16 L-cysteine + 6 L-tryptophan + 22 L-methionine + 115 L-leucine + 67 L-valine + 61 L-isoleucine + 57 L-lysine + 61 L-proline + 28 L-histidine + 34 L-phenylalanine + 36 L-tyrosine  (cytoplasm)

8552. r_KLMA_50362_SP_degradation
   27 ATP + 27 H2O + KLMA 50362 sp -> 27 H+ + 27 ADP + 27 phosphate + 3 L-glycine + 2 L-arginine + 2 L-methionine + L-leucine + 5 L-valine + 6 L-isoleucine + 2 L-tyrosine  (cytoplasm)

8553. r_KLMA_50368_SP_degradation
   27 ATP + 27 H2O + KLMA 50368 sp -> 27 H+ + 27 ADP + 27 phosphate + 2 L-glycine + 2 L-alanine + 4 L-arginine + 2 L-threonine + L-methionine + 6 L-leucine + 2 L-valine + L-lysine + L-phenylalanine  (cytoplasm)

8554. r_KLMA_50381_SP_degradation
   27 ATP + 27 H2O + KLMA 50381 sp -> 27 H+ + 27 ADP + 27 phosphate + 4 L-glycine + 4 L-serine + L-glutamate + L-glutamine + L-aspartate + L-alanine + 2 L-threonine + L-methionine + 2 L-valine + 3 L-isoleucine + L-tyrosine  (cytoplasm)

8555. r_KLMA_50390_SP_degradation
   28 ATP + 28 H2O + KLMA 50390 sp -> 28 H+ + 28 ADP + 28 phosphate + L-glycine + 3 L-alanine + 2 L-asparagine + L-arginine + L-threonine + 2 L-methionine + 3 L-leucine + 3 L-valine + L-isoleucine + 5 L-phenylalanine  (cytoplasm)

8556. r_KLMA_50412_SP_degradation
   27 ATP + 27 H2O + KLMA 50412 sp -> 27 H+ + 27 ADP + 27 phosphate + 3 L-serine + L-glutamate + L-alanine + L-methionine + 4 L-leucine + 3 L-valine + 3 L-lysine + L-proline + L-histidine + 3 L-phenylalanine  (cytoplasm)

8557. r_KLMA_50434_SP_degradation
   27 ATP + 27 H2O + KLMA 50434 sp -> 27 H+ + 27 ADP + 27 phosphate + L-glycine + 3 L-serine + 2 L-glutamate + L-aspartate + 3 L-alanine + L-asparagine + L-tryptophan + L-methionine + L-leucine + 2 L-valine + 4 L-lysine + L-tyrosine  (cytoplasm)

8558. r_KLMA_50447_SP_degradation
   27 ATP + 27 H2O + KLMA 50447 sp -> 27 H+ + 27 ADP + 27 phosphate + L-serine + L-aspartate + 2 L-alanine + L-arginine + 2 L-threonine + 3 L-methionine + L-leucine + 4 L-valine + L-isoleucine + L-lysine + 2 L-proline + 2 L-phenylalanine  (cytoplasm)

8559. r_KLMA_50469_subunit_degradation
   223 ATP + 223 H2O + KLMA 50469 subunit -> 223 H+ + 223 ADP + 223 phosphate + 10 L-glycine + 13 L-serine + 18 L-glutamate + 6 L-glutamine + 9 L-aspartate + 7 L-alanine + 5 L-asparagine + 7 L-arginine + 11 L-threonine + L-tryptophan + 6 L-methionine + 22 L-leucine + 13 L-valine + 6 L-isoleucine + 27 L-lysine + L-proline + 3 L-histidine + 3 L-phenylalanine + 5 L-tyrosine  (cytoplasm)

8560. r_KLMA_50482_SP_degradation
   27 ATP + 27 H2O + KLMA 50482 sp -> 27 H+ + 27 ADP + 27 phosphate + 2 L-serine + L-aspartate + L-alanine + 2 L-asparagine + L-arginine + L-methionine + 6 L-leucine + 3 L-valine + 2 L-isoleucine + 2 L-phenylalanine  (cytoplasm)

8561. r_KLMA_50493_subunit_degradation
   591 ATP + 591 H2O + KLMA 50493 subunit -> 591 H+ + 591 ADP + 591 phosphate + 34 L-glycine + 35 L-serine + 32 L-glutamate + 8 L-glutamine + 18 L-aspartate + 65 L-alanine + 14 L-asparagine + 23 L-arginine + 27 L-threonine + L-cysteine + 14 L-methionine + 38 L-leucine + 34 L-valine + 25 L-isoleucine + 34 L-lysine + 31 L-proline + 3 L-histidine + 13 L-phenylalanine + 7 L-tyrosine  (cytoplasm)

8562. r_KLMA_50506_SP_degradation
   27 ATP + 27 H2O + KLMA 50506 sp -> 27 H+ + 27 ADP + 27 phosphate + L-glycine + L-serine + L-glutamine + L-aspartate + 3 L-alanine + L-threonine + L-cysteine + L-tryptophan + L-methionine + L-leucine + 5 L-valine + L-lysine + L-histidine + L-phenylalanine + L-tyrosine  (cytoplasm)

8563. r_KLMA_50513_subunit_degradation
   605 ATP + 605 H2O + KLMA 50513 subunit -> 605 H+ + 605 ADP + 605 phosphate + 27 L-glycine + 30 L-serine + 26 L-glutamate + 14 L-glutamine + 23 L-aspartate + 31 L-alanine + 30 L-asparagine + 19 L-arginine + 23 L-threonine + 4 L-cysteine + 3 L-tryptophan + 11 L-methionine + 55 L-leucine + 35 L-valine + 32 L-isoleucine + 37 L-lysine + 26 L-proline + 11 L-histidine + 11 L-phenylalanine + 19 L-tyrosine  (cytoplasm)

8564. r_KLMA_50573_SP_degradation
   27 ATP + 27 H2O + KLMA 50573 sp -> 27 H+ + 27 ADP + 27 phosphate + 2 L-glycine + 2 L-serine + L-glutamine + L-aspartate + L-asparagine + 3 L-cysteine + L-methionine + L-leucine + L-valine + 4 L-isoleucine + L-proline + L-histidine + 2 L-tyrosine  (cytoplasm)

8565. r_KLMA_50581_subunit_degradation
   503 ATP + 503 H2O + KLMA 50581 subunit -> 503 H+ + 503 ADP + 503 phosphate + 18 L-glycine + 26 L-serine + 26 L-glutamate + 22 L-glutamine + 18 L-aspartate + 17 L-alanine + 19 L-asparagine + 17 L-arginine + 22 L-threonine + 9 L-cysteine + L-tryptophan + 8 L-methionine + 27 L-leucine + 29 L-valine + 38 L-isoleucine + 38 L-lysine + 15 L-proline + 10 L-histidine + 18 L-phenylalanine + 10 L-tyrosine  (cytoplasm)

8566. r_KLMA_50597_SP_degradation
   27 ATP + 27 H2O + KLMA 50597 sp -> 27 H+ + 27 ADP + 27 phosphate + L-glycine + 2 L-serine + L-glutamine + L-aspartate + 2 L-alanine + L-asparagine + L-threonine + 2 L-methionine + 4 L-leucine + 4 L-valine + L-isoleucine + L-phenylalanine  (cytoplasm)

8567. r_KLMA_50609_SP_degradation
   27 ATP + 27 H2O + KLMA 50609 sp -> 27 H+ + 27 ADP + 27 phosphate + L-glycine + L-glutamate + L-aspartate + L-alanine + L-arginine + L-cysteine + L-methionine + 6 L-leucine + 2 L-valine + 2 L-lysine + L-proline + 2 L-phenylalanine + L-tyrosine  (cytoplasm)

8568. r_KLMA_50637_SP_degradation
   27 ATP + 27 H2O + KLMA 50637 sp -> 27 H+ + 27 ADP + 27 phosphate + 2 L-glycine + 7 L-serine + L-glutamine + L-aspartate + 3 L-alanine + L-methionine + 2 L-leucine + L-valine + 2 L-lysine + L-histidine  (cytoplasm)

8569. r_KLMA_60009_SP_degradation
   29 ATP + 29 H2O + KLMA 60009 sp -> 29 H+ + 29 ADP + 29 phosphate + 2 L-serine + L-glutamine + 2 L-alanine + L-arginine + L-cysteine + L-methionine + 6 L-leucine + 3 L-valine + 2 L-isoleucine + 2 L-lysine + 2 L-proline  (cytoplasm)

8570. r_KLMA_60036_SP_degradation
   27 ATP + 27 H2O + KLMA 60036 sp -> 27 H+ + 27 ADP + 27 phosphate + L-glutamate + L-glutamine + L-asparagine + 4 L-arginine + 3 L-threonine + L-methionine + 2 L-leucine + 2 L-valine + L-isoleucine + 3 L-lysine + L-phenylalanine + L-tyrosine  (cytoplasm)

8571. r_KLMA_60040_SP_degradation
   27 ATP + 27 H2O + KLMA 60040 sp -> 27 H+ + 27 ADP + 27 phosphate + 2 L-glycine + L-serine + L-glutamate + 2 L-asparagine + L-threonine + 2 L-cysteine + L-tryptophan + L-methionine + 3 L-leucine + 3 L-valine + L-isoleucine + L-lysine + L-proline + L-phenylalanine  (cytoplasm)

8572. r_KLMA_60041_SP_degradation
   27 ATP + 27 H2O + KLMA 60041 sp -> 27 H+ + 27 ADP + 27 phosphate + L-glycine + 3 L-serine + 4 L-glutamate + 2 L-glutamine + 3 L-alanine + L-methionine + L-leucine + 2 L-valine + L-isoleucine + 3 L-proline  (cytoplasm)

8573. r_KLMA_60055_SP_degradation
   27 ATP + 27 H2O + KLMA 60055 sp -> 27 H+ + 27 ADP + 27 phosphate + 2 L-serine + 5 L-glutamate + L-glutamine + 2 L-aspartate + L-alanine + L-asparagine + 2 L-cysteine + L-methionine + L-valine + L-isoleucine + 2 L-lysine + 2 L-histidine  (cytoplasm)

8574. r_KLMA_60070_SP_degradation
   27 ATP + 27 H2O + KLMA 60070 sp -> 27 H+ + 27 ADP + 27 phosphate + 2 L-serine + 2 L-glutamate + 2 L-aspartate + 2 L-arginine + L-cysteine + 3 L-tryptophan + L-methionine + 2 L-leucine + L-proline + 2 L-histidine + 3 L-phenylalanine  (cytoplasm)

8575. r_KLMA_60073_subunit_degradation
   785 ATP + 785 H2O + KLMA 60073 subunit -> 785 H+ + 785 ADP + 785 phosphate + 44 L-glycine + 50 L-serine + 34 L-glutamate + 17 L-glutamine + 24 L-aspartate + 53 L-alanine + 21 L-asparagine + 21 L-arginine + 27 L-threonine + 9 L-cysteine + 15 L-tryptophan + 19 L-methionine + 64 L-leucine + 42 L-valine + 38 L-isoleucine + 32 L-lysine + 24 L-proline + 12 L-histidine + 38 L-phenylalanine + 21 L-tyrosine  (cytoplasm)

8576. r_KLMA_60086_subunit_degradation
   443 ATP + 443 H2O + KLMA 60086 subunit -> 443 H+ + 443 ADP + 443 phosphate + 16 L-glycine + 33 L-serine + 21 L-glutamate + 14 L-glutamine + 19 L-aspartate + 16 L-alanine + 16 L-asparagine + 16 L-arginine + 11 L-threonine + L-tryptophan + 5 L-methionine + 38 L-leucine + 18 L-valine + 16 L-isoleucine + 27 L-lysine + 18 L-proline + 14 L-histidine + 25 L-phenylalanine + 18 L-tyrosine  (cytoplasm)

8577. r_KLMA_60090_subunit_degradation
   564 ATP + 564 H2O + KLMA 60090 subunit -> 564 H+ + 564 ADP + 564 phosphate + 20 L-glycine + 41 L-serine + 37 L-glutamate + 19 L-glutamine + 45 L-aspartate + 21 L-alanine + 14 L-asparagine + 29 L-arginine + 25 L-threonine + 4 L-cysteine + 3 L-tryptophan + 7 L-methionine + 35 L-leucine + 20 L-valine + 13 L-isoleucine + 44 L-lysine + 21 L-proline + 9 L-histidine + 18 L-phenylalanine + 10 L-tyrosine  (cytoplasm)

8578. r_KLMA_60091_subunit_degradation
   245 ATP + 245 H2O + KLMA 60091 subunit -> 245 H+ + 245 ADP + 245 phosphate + 11 L-glycine + 11 L-serine + 10 L-glutamate + 8 L-glutamine + 12 L-aspartate + 11 L-alanine + 9 L-asparagine + 7 L-arginine + 5 L-threonine + 5 L-cysteine + 4 L-tryptophan + 8 L-methionine + 14 L-leucine + 23 L-valine + 7 L-isoleucine + 15 L-lysine + 10 L-proline + 6 L-histidine + 8 L-phenylalanine + 6 L-tyrosine  (cytoplasm)

8579. r_KLMA_60113_SP_degradation
   27 ATP + 27 H2O + KLMA 60113 sp -> 27 H+ + 27 ADP + 27 phosphate + 2 L-glycine + L-serine + L-alanine + 2 L-asparagine + L-threonine + L-methionine + 4 L-valine + 3 L-lysine + L-proline + L-histidine + 3 L-phenylalanine + L-tyrosine  (cytoplasm)

8580. r_KLMA_60114_subunit_degradation
   547 ATP + 547 H2O + KLMA 60114 subunit -> 547 H+ + 547 ADP + 547 phosphate + 24 L-glycine + 30 L-serine + 27 L-glutamate + 12 L-glutamine + 25 L-aspartate + 35 L-alanine + 22 L-asparagine + 23 L-arginine + 16 L-threonine + 4 L-cysteine + L-tryptophan + 9 L-methionine + 51 L-leucine + 29 L-valine + 22 L-isoleucine + 28 L-lysine + 27 L-proline + 11 L-histidine + 14 L-phenylalanine + 12 L-tyrosine  (cytoplasm)

8581. r_KLMA_60167_subunit_degradation
   439 ATP + 439 H2O + KLMA 60167 subunit -> 439 H+ + 439 ADP + 439 phosphate + 31 L-glycine + 22 L-serine + 21 L-glutamate + 11 L-glutamine + 16 L-aspartate + 28 L-alanine + 16 L-asparagine + 13 L-arginine + 25 L-threonine + L-cysteine + 5 L-methionine + 33 L-leucine + 32 L-valine + 20 L-isoleucine + 24 L-lysine + 17 L-proline + 7 L-histidine + 13 L-phenylalanine + 4 L-tyrosine  (cytoplasm)

8582. r_KLMA_60180_SP_degradation
   27 ATP + 27 H2O + KLMA 60180 sp -> 27 H+ + 27 ADP + 27 phosphate + 2 L-glycine + 2 L-serine + L-aspartate + 2 L-alanine + L-asparagine + 2 L-arginine + 3 L-threonine + L-methionine + 2 L-leucine + 3 L-valine + 2 L-lysine  (cytoplasm)

8583. r_KLMA_60187_SP_degradation
   27 ATP + 27 H2O + KLMA 60187 sp -> 27 H+ + 27 ADP + 27 phosphate + 5 L-serine + L-glutamine + 5 L-alanine + L-tryptophan + L-methionine + 3 L-leucine + 4 L-valine + L-phenylalanine  (cytoplasm)

8584. r_KLMA_60198_SP_degradation
   27 ATP + 27 H2O + KLMA 60198 sp -> 27 H+ + 27 ADP + 27 phosphate + 3 L-glutamate + 2 L-glutamine + L-aspartate + 3 L-alanine + L-asparagine + L-methionine + 2 L-leucine + 2 L-valine + 3 L-lysine + L-proline + 2 L-phenylalanine  (cytoplasm)

8585. r_KLMA_60226_subunit_degradation
   791 ATP + 791 H2O + KLMA 60226 subunit -> 791 H+ + 791 ADP + 791 phosphate + 38 L-glycine + 50 L-serine + 44 L-glutamate + 25 L-glutamine + 36 L-aspartate + 54 L-alanine + 28 L-asparagine + 33 L-arginine + 31 L-threonine + 8 L-cysteine + 7 L-tryptophan + 10 L-methionine + 44 L-leucine + 54 L-valine + 34 L-isoleucine + 34 L-lysine + 28 L-proline + 11 L-histidine + 23 L-phenylalanine + 18 L-tyrosine  (cytoplasm)

8586. r_KLMA_60243_subunit_degradation
   721 ATP + 721 H2O + KLMA 60243 subunit -> 721 H+ + 721 ADP + 721 phosphate + 29 L-glycine + 19 L-serine + 40 L-glutamate + 20 L-glutamine + 31 L-aspartate + 43 L-alanine + 29 L-asparagine + 24 L-arginine + 42 L-threonine + 5 L-cysteine + 9 L-tryptophan + 15 L-methionine + 54 L-leucine + 36 L-valine + 39 L-isoleucine + 38 L-lysine + 30 L-proline + 15 L-histidine + 22 L-phenylalanine + 16 L-tyrosine  (cytoplasm)

8587. r_KLMA_60252_subunit_degradation
   1283 ATP + 1283 H2O + KLMA 60252 subunit -> 1283 H+ + 1283 ADP + 1283 phosphate + 46 L-glycine + 71 L-serine + 87 L-glutamate + 38 L-glutamine + 46 L-aspartate + 62 L-alanine + 47 L-asparagine + 69 L-arginine + 66 L-threonine + 7 L-cysteine + 4 L-tryptophan + 10 L-methionine + 76 L-leucine + 52 L-valine + 51 L-isoleucine + 91 L-lysine + 54 L-proline + 24 L-histidine + 38 L-phenylalanine + 49 L-tyrosine  (cytoplasm)

8588. r_KLMA_60256_SP_degradation
   27 ATP + 27 H2O + KLMA 60256 sp -> 27 H+ + 27 ADP + 27 phosphate + L-glycine + 6 L-serine + 2 L-glutamate + 2 L-aspartate + L-alanine + L-threonine + L-methionine + L-leucine + L-valine + 2 L-isoleucine + 2 L-proline + L-tyrosine  (cytoplasm)

8589. r_KLMA_60263_SP_degradation
   27 ATP + 27 H2O + KLMA 60263 sp -> 27 H+ + 27 ADP + 27 phosphate + L-glycine + L-serine + 3 L-glutamate + L-glutamine + L-asparagine + L-methionine + 2 L-leucine + 2 L-valine + L-isoleucine + 3 L-lysine + L-proline + L-histidine + L-phenylalanine + 2 L-tyrosine  (cytoplasm)

8590. r_KLMA_60271_subunit_degradation
   494 ATP + 494 H2O + KLMA 60271 subunit -> 494 H+ + 494 ADP + 494 phosphate + 27 L-glycine + 36 L-serine + 22 L-glutamate + 12 L-glutamine + 21 L-aspartate + 23 L-alanine + 24 L-asparagine + 14 L-arginine + 23 L-threonine + 3 L-cysteine + 6 L-tryptophan + 7 L-methionine + 32 L-leucine + 32 L-valine + 24 L-isoleucine + 34 L-lysine + 17 L-proline + 3 L-histidine + 10 L-phenylalanine + 11 L-tyrosine  (cytoplasm)

8591. r_KLMA_60284_subunit_degradation
   1384 ATP + 1384 H2O + KLMA 60284 subunit -> 1384 H+ + 1384 ADP + 1384 phosphate + 52 L-glycine + 66 L-serine + 93 L-glutamate + 58 L-glutamine + 80 L-aspartate + 47 L-alanine + 50 L-asparagine + 59 L-arginine + 53 L-threonine + 6 L-cysteine + 16 L-tryptophan + 17 L-methionine + 109 L-leucine + 54 L-valine + 65 L-isoleucine + 108 L-lysine + 31 L-proline + 18 L-histidine + 40 L-phenylalanine + 44 L-tyrosine  (cytoplasm)

8592. r_KLMA_60323_SP_degradation
   27 ATP + 27 H2O + KLMA 60323 sp -> 27 H+ + 27 ADP + 27 phosphate + 2 L-serine + L-glutamate + 2 L-aspartate + 3 L-alanine + 3 L-threonine + L-methionine + L-leucine + 3 L-valine + L-isoleucine + L-proline + L-histidine + 2 L-tyrosine  (cytoplasm)

8593. r_KLMA_60335_subunit_degradation
   834 ATP + 834 H2O + KLMA 60335 subunit -> 834 H+ + 834 ADP + 834 phosphate + 42 L-glycine + 39 L-serine + 40 L-glutamate + 21 L-glutamine + 43 L-aspartate + 45 L-alanine + 29 L-asparagine + 34 L-arginine + 33 L-threonine + 9 L-cysteine + 4 L-tryptophan + 16 L-methionine + 63 L-leucine + 50 L-valine + 36 L-isoleucine + 42 L-lysine + 39 L-proline + 14 L-histidine + 26 L-phenylalanine + 18 L-tyrosine  (cytoplasm)

8594. r_KLMA_60357_subunit_degradation
   534 ATP + 534 H2O + KLMA 60357 subunit -> 534 H+ + 534 ADP + 534 phosphate + 24 L-glycine + 40 L-serine + 17 L-glutamate + 12 L-glutamine + 21 L-aspartate + 16 L-alanine + 20 L-asparagine + 20 L-arginine + 31 L-threonine + 5 L-cysteine + 4 L-tryptophan + 7 L-methionine + 44 L-leucine + 27 L-valine + 29 L-isoleucine + 26 L-lysine + 26 L-proline + 15 L-histidine + 20 L-phenylalanine + 8 L-tyrosine  (cytoplasm)

8595. r_KLMA_60361_SP_degradation
   27 ATP + 27 H2O + KLMA 60361 sp -> 27 H+ + 27 ADP + 27 phosphate + 3 L-serine + L-glutamate + 2 L-glutamine + 3 L-aspartate + 2 L-arginine + L-threonine + L-methionine + 4 L-leucine + 2 L-valine + 2 L-phenylalanine  (cytoplasm)

8596. r_KLMA_60370_SP_degradation
   27 ATP + 27 H2O + KLMA 60370 sp -> 27 H+ + 27 ADP + 27 phosphate + 3 L-serine + L-glutamate + 3 L-glutamine + 3 L-alanine + L-asparagine + L-arginine + L-threonine + L-methionine + L-leucine + 2 L-isoleucine + 2 L-lysine + L-proline + L-tyrosine  (cytoplasm)

8597. r_KLMA_60393_subunit_degradation
   1289 ATP + 1289 H2O + KLMA 60393 subunit -> 1289 H+ + 1289 ADP + 1289 phosphate + 43 L-glycine + 78 L-serine + 68 L-glutamate + 40 L-glutamine + 58 L-aspartate + 43 L-alanine + 50 L-asparagine + 41 L-arginine + 63 L-threonine + 12 L-cysteine + 19 L-tryptophan + 14 L-methionine + 117 L-leucine + 46 L-valine + 65 L-isoleucine + 74 L-lysine + 46 L-proline + 36 L-histidine + 42 L-phenylalanine + 38 L-tyrosine  (cytoplasm)

8598. r_KLMA_60401_subunit_degradation
   664 ATP + 664 H2O + KLMA 60401 subunit -> 664 H+ + 664 ADP + 664 phosphate + 31 L-glycine + 32 L-serine + 25 L-glutamate + 30 L-glutamine + 31 L-aspartate + 39 L-alanine + 34 L-asparagine + 26 L-arginine + 25 L-threonine + 5 L-cysteine + 8 L-tryptophan + 11 L-methionine + 32 L-leucine + 31 L-valine + 23 L-isoleucine + 30 L-lysine + 36 L-proline + 18 L-histidine + 27 L-phenylalanine + 18 L-tyrosine  (cytoplasm)

8599. r_KLMA_60414_SP_degradation
   27 ATP + 27 H2O + KLMA 60414 sp -> 27 H+ + 27 ADP + 27 phosphate + 5 L-serine + L-glutamate + 2 L-aspartate + L-alanine + L-asparagine + L-threonine + L-methionine + 2 L-leucine + 3 L-valine + 2 L-isoleucine + 2 L-lysine  (cytoplasm)

8600. r_KLMA_60417_SP_degradation
   27 ATP + 27 H2O + KLMA 60417 sp -> 27 H+ + 27 ADP + 27 phosphate + 4 L-serine + 2 L-glutamate + L-glutamine + 4 L-alanine + L-asparagine + 2 L-threonine + L-methionine + 4 L-valine + L-isoleucine + L-lysine  (cytoplasm)

8601. r_KLMA_60426_SP_degradation
   27 ATP + 27 H2O + KLMA 60426 sp -> 27 H+ + 27 ADP + 27 phosphate + 2 L-serine + 4 L-glutamine + L-alanine + L-arginine + L-threonine + L-methionine + 3 L-leucine + L-valine + 2 L-isoleucine + 2 L-lysine + L-proline + L-histidine + L-phenylalanine  (cytoplasm)

8602. r_KLMA_60455_SP_degradation
   27 ATP + 27 H2O + KLMA 60455 sp -> 27 H+ + 27 ADP + 27 phosphate + 5 L-serine + L-glutamine + 3 L-aspartate + 2 L-asparagine + 2 L-arginine + L-threonine + L-methionine + 2 L-valine + L-isoleucine + 2 L-lysine + L-histidine  (cytoplasm)

8603. r_KLMA_60457_SP_degradation
   27 ATP + 27 H2O + KLMA 60457 sp -> 27 H+ + 27 ADP + 27 phosphate + L-glycine + L-serine + 3 L-alanine + L-asparagine + 2 L-methionine + 6 L-leucine + L-valine + 2 L-lysine + 2 L-phenylalanine + 2 L-tyrosine  (cytoplasm)

8604. r_KLMA_60462_subunit_degradation
   439 ATP + 439 H2O + KLMA 60462 subunit -> 439 H+ + 439 ADP + 439 phosphate + 24 L-glycine + 17 L-serine + 28 L-glutamate + 10 L-glutamine + 19 L-aspartate + 22 L-alanine + 26 L-asparagine + 13 L-arginine + 10 L-threonine + 6 L-cysteine + 3 L-tryptophan + 9 L-methionine + 30 L-leucine + 13 L-valine + 18 L-isoleucine + 29 L-lysine + 16 L-proline + 11 L-histidine + 20 L-phenylalanine + 15 L-tyrosine  (cytoplasm)

8605. r_KLMA_60482_subunit_degradation
   712 ATP + 712 H2O + KLMA 60482 subunit -> 712 H+ + 712 ADP + 712 phosphate + 42 L-glycine + 42 L-serine + 44 L-glutamate + 22 L-glutamine + 28 L-aspartate + 35 L-alanine + 23 L-asparagine + 21 L-arginine + 23 L-threonine + 5 L-cysteine + 3 L-tryptophan + 9 L-methionine + 63 L-leucine + 45 L-valine + 25 L-isoleucine + 39 L-lysine + 22 L-proline + 14 L-histidine + 22 L-phenylalanine + 22 L-tyrosine  (cytoplasm)

8606. r_KLMA_60493_subunit_degradation
   574 ATP + 574 H2O + KLMA 60493 subunit -> 574 H+ + 574 ADP + 574 phosphate + 27 L-glycine + 26 L-serine + 28 L-glutamate + 12 L-glutamine + 34 L-aspartate + 40 L-alanine + 27 L-asparagine + 20 L-arginine + 23 L-threonine + 8 L-cysteine + L-tryptophan + 7 L-methionine + 30 L-leucine + 35 L-valine + 38 L-isoleucine + 31 L-lysine + 14 L-proline + 12 L-histidine + 17 L-phenylalanine + 13 L-tyrosine  (cytoplasm)

8607. r_KLMA_60515_SP_degradation
   27 ATP + 27 H2O + KLMA 60515 sp -> 27 H+ + 27 ADP + 27 phosphate + L-serine + 2 L-arginine + L-threonine + 3 L-methionine + 2 L-leucine + L-valine + 3 L-isoleucine + L-lysine + 2 L-proline + 2 L-histidine + L-phenylalanine + 2 L-tyrosine  (cytoplasm)

8608. r_KLMA_60520_SP_degradation
   27 ATP + 27 H2O + KLMA 60520 sp -> 27 H+ + 27 ADP + 27 phosphate + 3 L-alanine + L-asparagine + 2 L-arginine + L-cysteine + 2 L-tryptophan + L-methionine + 4 L-leucine + 2 L-valine + L-isoleucine + L-proline + L-phenylalanine + 2 L-tyrosine  (cytoplasm)

8609. r_KLMA_60527_subunit_degradation
   678 ATP + 678 H2O + KLMA 60527 subunit -> 678 H+ + 678 ADP + 678 phosphate + 26 L-glycine + 33 L-serine + 38 L-glutamate + 29 L-glutamine + 28 L-aspartate + 19 L-alanine + 30 L-asparagine + 22 L-arginine + 32 L-threonine + 11 L-cysteine + 5 L-tryptophan + 13 L-methionine + 58 L-leucine + 20 L-valine + 43 L-isoleucine + 40 L-lysine + 23 L-proline + 13 L-histidine + 23 L-phenylalanine + 17 L-tyrosine  (cytoplasm)

8610. r_KLMA_60529_subunit_degradation
   607 ATP + 607 H2O + KLMA 60529 subunit -> 607 H+ + 607 ADP + 607 phosphate + 31 L-glycine + 34 L-serine + 31 L-glutamate + 12 L-glutamine + 23 L-aspartate + 69 L-alanine + 18 L-asparagine + 14 L-arginine + 27 L-threonine + 3 L-cysteine + 2 L-tryptophan + 10 L-methionine + 35 L-leucine + 30 L-valine + 32 L-isoleucine + 38 L-lysine + 33 L-proline + 4 L-histidine + 14 L-phenylalanine + 8 L-tyrosine  (cytoplasm)

8611. r_KLMA_60541_subunit_degradation
   1326 ATP + 1326 H2O + KLMA 60541 subunit -> 1326 H+ + 1326 ADP + 1326 phosphate + 71 L-glycine + 72 L-serine + 75 L-glutamate + 48 L-glutamine + 50 L-aspartate + 73 L-alanine + 38 L-asparagine + 54 L-arginine + 61 L-threonine + 7 L-cysteine + 17 L-tryptophan + 15 L-methionine + 94 L-leucine + 60 L-valine + 52 L-isoleucine + 60 L-lysine + 51 L-proline + 36 L-histidine + 51 L-phenylalanine + 36 L-tyrosine  (cytoplasm)

8612. r_KLMA_60553_SP_degradation
   26 ATP + 26 H2O + KLMA 60553 sp -> 26 H+ + 26 ADP + 26 phosphate + L-glycine + 2 L-aspartate + L-alanine + 2 L-asparagine + L-threonine + L-methionine + 2 L-leucine + 2 L-valine + L-isoleucine + 4 L-lysine + 2 L-proline + L-phenylalanine  (cytoplasm)

8613. r_KLMA_60556_SP_degradation
   27 ATP + 27 H2O + KLMA 60556 sp -> 27 H+ + 27 ADP + 27 phosphate + 2 L-glutamine + 2 L-aspartate + 3 L-alanine + 2 L-threonine + 3 L-methionine + 2 L-leucine + 2 L-isoleucine + 4 L-phenylalanine + L-tyrosine  (cytoplasm)

8614. r_KLMA_60557_subunit_degradation
   648 ATP + 648 H2O + KLMA 60557 subunit -> 648 H+ + 648 ADP + 648 phosphate + 32 L-glycine + 45 L-serine + 18 L-glutamate + 11 L-glutamine + 14 L-aspartate + 34 L-alanine + 17 L-asparagine + 9 L-arginine + 32 L-threonine + 11 L-cysteine + 10 L-tryptophan + 8 L-methionine + 46 L-leucine + 39 L-valine + 51 L-isoleucine + 27 L-lysine + 16 L-proline + 13 L-histidine + 39 L-phenylalanine + 28 L-tyrosine  (cytoplasm)

8615. r_KLMA_60558_SP_degradation
   27 ATP + 27 H2O + KLMA 60558 sp -> 27 H+ + 27 ADP + 27 phosphate + L-glycine + 5 L-serine + 5 L-glutamate + L-glutamine + 2 L-alanine + 2 L-asparagine + L-methionine + L-leucine + L-valine + L-lysine + L-phenylalanine  (cytoplasm)

8616. r_KLMA_70001_SP_degradation
   27 ATP + 27 H2O + KLMA 70001 sp -> 27 H+ + 27 ADP + 27 phosphate + L-glycine + 5 L-serine + 5 L-glutamate + L-glutamine + 2 L-alanine + 2 L-asparagine + L-methionine + L-leucine + L-valine + L-lysine + L-phenylalanine  (cytoplasm)

8617. r_KLMA_70003_SP_degradation
   27 ATP + 27 H2O + KLMA 70003 sp -> 27 H+ + 27 ADP + 27 phosphate + 4 L-serine + 3 L-glutamate + L-glutamine + 3 L-aspartate + L-threonine + L-methionine + 3 L-valine + L-isoleucine + 3 L-lysine + L-tyrosine  (cytoplasm)

8618. r_KLMA_70045_SP_degradation
   40 ATP + 40 H2O + KLMA 70045 sp -> 40 H+ + 40 ADP + 40 phosphate + 2 L-glycine + 4 L-serine + L-glutamate + L-glutamine + L-aspartate + L-alanine + L-arginine + 2 L-tryptophan + 3 L-methionine + 5 L-leucine + 3 L-valine + 2 L-isoleucine + 2 L-lysine + L-proline + L-histidine + L-phenylalanine  (cytoplasm)